One subsystem of 2025-01-21-gap-filled-all-independent (C-CoMP-STC/GEM-mit1002), a genome-scale metabolic model of an organism or community that the file does not name: 3 reactions and 1 gene.
The model file names no subsystems; reactions are grouped by the subsystem or pathway that their identifiers have in BiGG, VMH, KEGG or MetaCyc, so a group may be only a fragment of its pathway.

reaction | equation | compartment | EC | gene rule | PMID
Acylamide aminohydrolase | H2O + Benzamide → NH3 + Benzoate | cytosol | 3.5.1.4 | 3639_gene | -
benzoylformate carboxy-lyase (benzaldehyde-forming) | H+ + Benzoylformate → CO2 + Benzaldehyde | cytosol | 4.1.1.7 | - | - Closed in the default model.
4-hydroxybenzoate carboxy-lyase (phenol-forming) | H+ + 4-Hydroxybenzoate → CO2 + Phenol | cytosol | 4.1.1.61 | - | - Closed in the default model.

Subsystem: Aminobenzoate degradation